Valine, leucine, and isoleucine metabolism in Streptococcus pneumoniae GA02506
Subsystem of AGORA2 Streptococcus pneumoniae GA02506, a genome-scale metabolic model of Streptococcus pneumoniae GA02506, version 2.01. It holds 22 reactions and 12 genes.

1. dihydroxy-acid dehydratase (2,3-dihydroxy-3-methylbutanoate), EC 4.2.1.9
   (R)-2,3-Dihydroxy-3-methylbutanoate → 3-methyl-2-oxobutanoate + H2O  (cytosol)
   Genes: 1069626.3.1986.peg

2. 3-methyl-2-oxobutanoate synthase, EC 2.3.3.13, 4.1.3.12
   3-Carboxy-3-hydroxy-4-methylpentanoate + CoA + H+ ⇌ 3-methyl-2-oxobutanoate + Acetyl-CoA + H2O  (cytosol)
   Genes: 1069626.3.1146.peg or 1069626.3.1147.peg

3. Valine Transaminase, EC 2.6.1.42, 2.6.1.6
   2-Oxoglutarate + L-valine ⇌ 3-methyl-2-oxobutanoate + L-glutamate  (cytosol)
   Genes: 1069626.3.793_18.peg

4. Isoleucine Transaminase, EC 2.6.1.42
   2-Oxoglutarate + L-isoleucine ⇌ 3-methyl-2-oxopentanoate + L-glutamate  (cytosol)
   Genes: 1069626.3.793_18.peg

5. 2-oxoisovalerate dehydrogenase (acylating; 3-methyl-2-oxopentanoate), EC 1.2.1.25
   3-methyl-2-oxopentanoate + CoA + NAD+ → 2-methylbutanoyl-CoA(4-) + CO2 + NADH  (cytosol)

6. Leucine Transaminase, EC 2.6.1.42, 2.6.1.6, 2.6.1.67
   2-Oxoglutarate + L-leucine ⇌ 4-methyl-2-oxopentanoate + L-glutamate  (cytosol)
   Genes: 1069626.3.793_18.peg

7. 2-oxoisovalerate dehydrogenase (acylating; 4-methyl-2-oxopentaoate), EC 1.2.1.25
   4-methyl-2-oxopentanoate + CoA + NAD+ ⇌ CO2 + Isovaleryl-CoA + NADH  (cytosol)

8. (2R,3S)-3-methylmalate:NAD+ oxidoreductase
   D-erythro-3-Methylmalate + NAD+ → 2-Oxobutanoate + CO2 + NADH  (cytosol)
   Genes: 1069626.3.1145.peg

9. (S)-2-Aceto-2-hydroxybutanoate pyruvate-lyase (carboxylating), EC 2.2.1.6
   2-Oxobutanoate + Hydroxy ethyl Thiamin diphosphate ⇌ (S)-2-Aceto-2-hydroxybutanoate + Thiamine diphosphate  (cytosol)
   Genes: 1069626.3.412_6.peg or 1069626.3.413_7.peg

10. (S)-2-Aceto-2-hydroxybutanoate isomerase, EC 1.1.1.86, 5.4.99.3
   (S)-2-Aceto-2-hydroxybutanoate ⇌ (R)-3-Hydroxy-3-methyl-2-oxopentanoate  (cytosol)
   Genes: CN78_RS05085

11. (R)-2,3-Dihydroxy-3-methylpentanoate:NADP+ oxidoreductase, EC 1.1.1.86
   (R)-2,3-Dihydroxy-3-methylpentanoate + NADP+ ⇌ (R)-3-Hydroxy-3-methyl-2-oxopentanoate + H+ + NADPH  (cytosol)
   Genes: CN78_RS05085

12. ketol-acid reductoisomerase (2-Acetolactate), EC 1.1.1.86
   (S)-2-Aceto-2-hydroxybutanoate + H+ + NADPH ⇌ (R)-2,3-Dihydroxy-3-methylpentanoate + NADP+  (cytosol)
   Genes: 1069626.3.414.peg

13. Dihydroxy-acid dehydratase (2,3-dihydroxy-3-methylpentanoate), EC 4.2.1.9
   (R)-2,3-Dihydroxy-3-methylpentanoate → 3-methyl-2-oxopentanoate + H2O  (cytosol)
   Genes: 1069626.3.1986.peg

14. pyruvatethiamin diphosphate acetaldehydetransferase, EC 2.2.1.6
   H+ + Pyruvate + Thiamine diphosphate → CO2 + Hydroxy ethyl Thiamin diphosphate  (cytosol)
   Genes: CN78_RS05075 and CN78_RS05080

15. 2-Acetolactate pyruvate-lyase (carboxylating), EC 2.2.1.6
   (S)-2-Acetolactate + Thiamine diphosphate ⇌ Hydroxy ethyl Thiamin diphosphate + Pyruvate  (cytosol)
   Genes: 1069626.3.412_6.peg or 1069626.3.413_7.peg

16. 3-isopropylmalate dehydrogenase (EC 1.1.1.85)
   3-Carboxy-2-hydroxy-4-methylpentanoate + NAD+ ⇌ 3-Carboxy-4-methyl-2-oxopentanoate + H+ + NADH  (cytosol)
   Genes: 1069626.3.1145.peg

17. 2-Oxo-4-methyl-3-carboxypentanoate decarboxylation, EC 1.1.1.85
   3-Carboxy-4-methyl-2-oxopentanoate + H+ → 4-methyl-2-oxopentanoate + CO2  (cytosol)

18. 3-isopropylmalate dehydratase, EC 4.2.1.33
   3-Carboxy-2-hydroxy-4-methylpentanoate ⇌ 2-Isopropylmaleate + H2O  (cytosol)
   Genes: 1069626.3.1143_16.peg

19. 2-isopropylmalate hydratase, EC 4.2.1.33
   2-Isopropylmaleate + H2O ⇌ 3-Carboxy-3-hydroxy-4-methylpentanoate  (cytosol)
   Genes: 1069626.3.1143_16.peg

20. ketol-acid reductoisomerase (2,3-dihydroxy-3-methylbutanoate), EC 1.1.1.86
   (R)-2,3-Dihydroxy-3-methylbutanoate + NADP+ ⇌ (S)-2-Acetolactate + H+ + NADPH  (cytosol)
   Genes: 1069626.3.414.peg

21. (S)-2-Acetolactate isomerase, EC 5.4.99.3, 1.1.1.86
   (S)-2-Acetolactate ⇌ 2-Oxo-3-hydroxyisovalerate  (cytosol)
   Genes: 1069626.3.414.peg

22. ketol-acid reductoisomerase (2,3-dihydroxy-3-methylbutanoate), EC 1.1.1.86
   (R)-2,3-Dihydroxy-3-methylbutanoate + NADP+ ⇌ 2-Oxo-3-hydroxyisovalerate + H+ + NADPH  (cytosol)
   Genes: 1069626.3.414.peg

Genes: CN78_RS05085, 1069626.3.1146.peg, 1069626.3.1147.peg, 1069626.3.412_6.peg, 1069626.3.413_7.peg, CN78_RS05075, CN78_RS05080, 1069626.3.414.peg, 1069626.3.1986.peg, 1069626.3.793_18.peg, 1069626.3.1145.peg, 1069626.3.1143_16.peg